Cofactor biosynthesis: Riboflavin biosynthesis in an organism or community that the file does not name
Subsystem of iDT1294 (zoey-rw/soil_microbe_GEMs), a genome-scale metabolic model of an organism or community that the file does not name. It holds 6 reactions and 5 genes.

- GTP + 3 H2O → 2 H+ + Diphosphate + 2 5 Diamino 6 hydroxy 4 5 phosphoribosylamino pyrimidine + Formate in the unknown. GTP cyclohydrolase II, encoded by RPE_RS21785.
- H2O + H+ + 2 5 Diamino 6 hydroxy 4 5 phosphoribosylamino pyrimidine → 5-Amino-6-(5'-phosphoribosylamino)uracil + Ammonium in the unknown. Diaminohydroxyphosphoribosylaminopyrimidine deaminase, encoded by RPE_RS14120.
- 2 6,7-Dimethyl-8-(1-D-ribityl)lumazine → H+ + Riboflavin C17H20N4O6 + 4-(1-D-Ribitylamino)-5-aminouracil in the unknown. Riboflavin synthase, encoded by RPE_RS14120.
- FMN C17H19N4O9P + 2 H+ + ATP → FAD + Diphosphate in the unknown. ATP:FMN adenylyltransferase (EC 2.7.7.2), encoded by RPE_RS07100.
- FMN C17H19N4O9P + 2 H+ + NADPH → Reduced FMN + NADP+ in the unknown. FMN reductase NADPH dependent, encoded by RPE_RS15805.
- O2 + NADH + H+ + Reduced FMN → H2O + Dialurate + NAD+ + D-Erythrose 4-phosphate + 5,6-Dimethylbenzimidazole in the unknown. 5,6-dimethylbenzimidazole synthase, encoded by RPE_RS11200.

Genes: RPE_RS11200, RPE_RS21785, RPE_RS14120, RPE_RS07100, RPE_RS15805